One subsystem of AGORA2 Clostridium sp 7 3 54FAA, a genome-scale metabolic model of Clostridium sp 7 3 54FAA, version 2.01: 10 reactions and 13 genes.

reaction | equation | compartment | EC | gene rule | PMID
4-Hydroxybutanoate:NAD+ oxidoreductase | 4-Hydroxybutanoate + NAD+ ⇌ H+ + NADH + Succinic semialdehyde | cytosol | 1.1.1.61 | HMPREF1020_RS04070 | -
Hydroxymethylglutaryl-CoA lyase | Hydroxymethylglutaryl-CoA → Acetoacetate + Acetyl-CoA | cytosol | 4.1.3.4 | HMPREF1020_RS21815 | -
Acetyl-CoA:acetoacetyl-CoA transferase, reversible | Acetoacetyl-CoA + Acetate ⇌ Acetoacetate + Acetyl-CoA | cytosol | 2.8.3.8 | HMPREF1020_RS10845 and unknown gene | -
acetyl-CoA: 4-hydroxybutanoate CoA transferase | 4-Hydroxybutanoate + Acetyl-CoA ⇌ 4-Hydroxybutyryl-CoA + Acetate | cytosol | 2.8.3.- | HMPREF1020_RS04090 | -
3-hydroxybutyryl-CoA dehydratase | 4-Hydroxybutyryl-CoA ⇌ 3-Butenoyl-CoA + H2O | cytosol | 4.2.1.55 | HMPREF1020_RS04095 | -
Vinylacetyl-CoA delta3-delta2-isomerase | 3-Butenoyl-CoA ⇌ crotonoyl-CoA(4-) | cytosol | 5.3.3.3 | HMPREF1020_RS04095 | -
acyl-CoA dehydrogenase (butanoyl-CoA) | crotonoyl-CoA(4-) + H+ + NADH ⇌ Butanoyl-CoA + NAD+ | cytosol | 1.3.8.1 | HMPREF1020_RS20660 or HMPREF1020_RS25955 or HMPREF1020_RS19375 or HMPREF1020_RS10795 or HMPREF1020_RS10855 | -
Acetyl-CoA:butyrate-CoA transferase, reversible | Acetate + Butanoyl-CoA ⇌ Acetyl-CoA + Butyrate | cytosol | 2.8.3.8 | unknown gene and HMPREF1020_RS10845 | -
malate decarboxylating oxidoreductase (decarboxylating) | D-Malate + NAD+ → CO2 + NADH + Pyruvate | cytosol | 1.1.1.83 | HMPREF1020_RS01755 and HMPREF1020_RS01755 | -
acetoacetyl-CoA reductase reversible | Acetoacetyl-CoA + H+ + NADPH → (S)-3-hydroxybutanoyl-CoA(4-) + NADP+ | cytosol | - | HMPREF1020_RS15110 or HMPREF1020_RS10800 | -

Genes: HMPREF1020_RS04095, HMPREF1020_RS04070, HMPREF1020_RS10845, HMPREF1020_RS04090, HMPREF1020_RS20660, HMPREF1020_RS25955, HMPREF1020_RS19375, HMPREF1020_RS10795, HMPREF1020_RS10855, HMPREF1020_RS21815, HMPREF1020_RS01755, HMPREF1020_RS15110, HMPREF1020_RS10800

Subsystem: Butanoate metabolism